# Cardiolipin Biosynthesis CL(i-12:0/15:0/17:0/a-21:0) (SMP0311492)

Organism: Mus musculus
Category: Metabolite Pathway / Metabolic

## Description
Cardiolipin (CL) is an important component of the inner mitochondrial membrane where it constitutes about 20% of the total lipid composition. It is essential for the optimal function of numerous enzymes that are involved in mitochondrial energy metabolism (Wikipedia). Cardiolipin biosynthesis occurs mainly in the mitochondria, but there also exists an alternative synthesis route for CDP-diacylglycerol that takes place in the endoplasmic reticulum. This second route may supplement this pathway. All membrane-localized enzymes are coloured dark green in the image. First, dihydroxyacetone phosphate (or glycerone phosphate) from glycolysis is used by the cytosolic enzyme glycerol-3-phosphate dehydrogenase [NAD(+)] to synthesize sn-glycerol 3-phosphate. Second, the mitochondrial outer membrane enzyme glycerol-3-phosphate acyltransferase esterifies an acyl-group to the sn-1 position of sn-glycerol 3-phosphate to form 1-acyl-sn-glycerol 3-phosphate (lysophosphatidic acid or LPA). Third, the enzyme 1-acyl-sn-glycerol-3-phosphate acyltransferase converts LPA into phosphatidic acid (PA or 1,2-diacyl-sn-glycerol 3-phosphate) by esterifying an acyl-group to the sn-2 position of the glycerol backbone. PA is then transferred to the inner mitochondrial membrane to continue cardiolipin synthesis. Fourth, magnesium-dependent phosphatidate cytidylyltransferase catalyzes the conversion of PA into CDP-diacylglycerol. Fifth, CDP-diacylglycerol--glycerol-3-phosphate 3-phosphatidyltransferase synthesizes phosphatidylglycerophosphate (PGP). Sixth, phosphatidylglycerophosphatase and protein-tyrosine phosphatase dephosphorylates PGP to form phosphatidylglycerol (PG). Last, cardiolipin synthase catalyzes the synthesis of cardiolipin by transferring a phosphatidyl group from a second CDP-diacylglycerol to PG. It requires a divalent metal cation cofactor.

## Proteins
Glycerol-3-phosphate dehydrogenase [NAD(+)], cytoplasmic (Gpd1, P13707); Glycerol-3-phosphate dehydrogenase [NAD(+)], cytoplasmic (Gpd1, Q5DTS5); 1-Acyl-sn-glycerol-3-phosphate acyltransferase epsilon (Agpat5, Q9D1E8); 1-acyl-sn-glycerol-3-phosphate acyltransferase epsilon (Agpat5, Q8CGN6); Phosphatidate cytidylyltransferase 2 (Cds2, Q99L43); Phosphatidate cytidylyltransferase 2 (Cds2, Q6NSU1); CDP-diacylglycerol--glycerol-3-phosphate 3-phosphatidyltransferase, mitochondrial (Pgs1, Q8BHF7); CDP-diacylglycerol--glycerol-3-phosphate 3-phosphatidyltransferase, mitochondrial (Pgs1, Q8R4R7); Phosphatidylglycerophosphatase and protein-tyrosine phosphatase 1 (Ptpmt1, Q66GT5); Phosphatidylglycerophosphatase and protein-tyrosine phosphatase 1 (Ptpmt1, Q9D622); Glycerol-3-phosphate acyltransferase; Cardiolipin synthase

## Genes in the diagram
Gpam, Crls1

## Metabolites
Coenzyme A; Cytidine monophosphate; Cytidine triphosphate; Dihydroxyacetone phosphate; Glycerol 3-phosphate; Hydrogen Ion; Isododecanoyl-CoA; LysoPA(i-12:0/0:0); NAD; NADH; Pentadecanoyl-CoA; PG(16:0/16:0); Phosphate; Pyrophosphate; Water

## Reactions among these elements
1. Dihydroxyacetone phosphate + NADH => Glycerol 3-phosphate + NAD; catalysed by Glycerol-3-phosphate dehydrogenase [NAD(+)], cytoplasmic (Gpd1)
2. Isododecanoyl-CoA + Glycerol 3-phosphate => Coenzyme A + LysoPA(i-12:0/0:0); catalysed by Glycerol-3-phosphate acyltransferase

## References
PMID 3027100, PMID 3755721, PMID 3015943, PMID 1721057, PMID 16682971, PMID 16141072